model_bp3 (SystemsBioinformatics/pub-data): Lipopolysaccharide biosynthesis
Organism: an organism or community that the file does not name
10 reactions and 12 genes.

1. R03350 (3-Deoxy-D-manno-octulosonate8-phosphate+H2O<=>3-Deoxy-D-manno-octulosonate+Orthophosphate)
   3-Deoxy-D-manno-octulosonate 8-phosphate + H2O <-> 3-Deoxy-D-manno-octulosonate + Orthophosphate  (C 00001)
   Genes: BP0700

2. R03351 (CTP+3-Deoxy-D-manno-octulosonate<=>Diphosphate+CMP-3-deoxy-D-manno-octulosonate)
   3-Deoxy-D-manno-octulosonate + CTP <-> CMP-3-deoxy-D-manno-octulosonate + Diphosphate  (C 00001)
   Genes: BP2768

3. R04567 ((3R)-3-Hydroxytetradecanoyl-[acyl-carrierprotein]+UDP-N-acetyl-alpha-D-glucosamine<=>Acyl-carrierprotein+UDP-3-O-(3-hydroxytetradecanoyl)-N-acetylglucosamine)
   (3R)-3-Hydroxytetradecanoyl-[acyl-carrier protein] + UDP-N-acetyl-alpha-D-glucosamine <-> UDP-3-O-(3-hydroxytetradecanoyl)-N-acetylglucosamine + Acyl-carrier protein  (C 00002)
   Genes: BP1431

4. R09767 (3-Deoxy-D-manno-octulosonyl-lipidIV(A)+ATP<=>4-O-Phospho-alpha-Kdo-(2->6)-lipidIVA+ADP)
   ATP + 3-Deoxy-D-manno-octulosonyl-lipid IV(A) <-> ADP + 4-O-Phospho-alpha-Kdo-(2->6)-lipid IVA  (C 00001)
   Genes: BP2349

5. R05176 (ADP-D-glycero-beta-D-manno-heptose<=>ADP-L-glycero-beta-D-manno-heptose)
   ADP-D-glycero-beta-D-manno-heptose <-> ADP-L-glycero-beta-D-manno-heptose  (C 00002)
   Genes: BP0955

6. R03254 (3-Deoxy-D-manno-octulosonate8-phosphate+Orthophosphate<=>Phosphoenolpyruvate+D-Arabinose5-phosphate+H2O)
   3-Deoxy-D-manno-octulosonate 8-phosphate + Orthophosphate <-> D-Arabinose 5-phosphate + Phosphoenolpyruvate + H2O  (C 00001)
   Genes: BP2388

7. R01530 (D-Arabinose5-phosphate<=>D-Ribulose5-phosphate)
   D-Arabinose 5-phosphate <-> D-Ribulose 5-phosphate  (C 00001)
   Genes: BP0701

8. R04587 (UDP-3-O-(3-hydroxytetradecanoyl)-N-acetylglucosamine+H2O<=>UDP-3-O-(3-hydroxytetradecanoyl)-D-glucosamine+Acetate)
   UDP-3-O-(3-hydroxytetradecanoyl)-N-acetylglucosamine + H2O <-> UDP-3-O-(3-hydroxytetradecanoyl)-D-glucosamine + Acetate  (C 00001)
   Genes: BP3017

9. R04657 (ATP+LipidAdisaccharide<=>ADP+2,3,2'3'-Tetrakis(3-hydroxytetradecanoyl)-D-glucosaminyl-1,6-beta-D-glucosamine1,4'-bisphosphate)
   Lipid A disaccharide + ATP <-> 2,3,2''3''-Tetrakis(3-hydroxytetradecanoyl)-D-glucosaminyl-1,6-beta-D-glucosamine 1,4''-bisphosphate + ADP  (C 00001)
   Genes: BP2766 or BP2765

10. R04549 (UDP-2,3-bis(3-hydroxytetradecanoyl)glucosamine+H2O<=>UMP+LipidX)
   UDP-2,3-bis(3-hydroxytetradecanoyl)glucosamine + H2O <-> UMP + Lipid X  (C 00001)
   Genes: BP2376 or BP1905

Genes: BP2768, BP0700, BP1431, BP2349, BP0955, BP2388, BP3017, BP2766, BP2765, BP0701, BP2376, BP1905